Fatty Acid Oxidation (Palmitate) (SMP0509448)

Organism: Escherichia coli (strain K12 / MC4100 / BW2952)
Category: Metabolite Pathway / Metabolic
Propagated by homology from SMP0001039

Summary
Fatty acid oxidation is also known as beta-oxidation. Fatty acids are an important energy source because they are anhydrous and can be reduced. Fatty acids are good sources of energy as they yield more energy than carbohydrates. The fatty acid oxidation pathway degrades fatty acids into acetyl-CoA under anaerobic and aerobic conditions. Enzymes of this pathway can process short and long chain fatty acids. The first step in the pathway is the conversion of acyl-CoA to enoyl-CoA. The pathway continues in a cycle, each turn removing two carbon atoms from the input acyl-CoA to produce acetyl-CoA. Each turn also produces NADH.

References
PMID 9748275, PMID 9097039, PMID 9278503, PMID 16738553, PMID 9205837, PMID 2191949, PMID 2204034, PMID 1699931, PMID 19165319